One subsystem of Path2Models BMID000000141362, a genome-scale metabolic model of Lactobacillus buchneri (strain NRRL B-30929): 47 reactions and 12 genes.
The model assigns no subsystems; reactions are grouped by the KEGG pathway of their KEGG reaction, so a group may be only a fragment of its pathway. Arrows are two-way because the pipeline did not curate directions.

1. R07765, EC 1.3.1.93
   H(+) + NADH(2-) + (2E)-Octadecenoyl-[acp] <=> Octadecanoyl-[acyl-carrier protein] + NAD(+)  (intracellular)
   Genes: Lbuc_1661

2. R08163, EC 3.1.2.14
   stearate + holo-[acyl-carrier protein] <=> Octadecanoyl-[acyl-carrier protein] + H2O  (intracellular)
   Genes: Lbuc_1367

3. Hexadecanoyl-[acyl-carrier protein]:malonyl-CoA C-acyltransferase(decarboxylating, oxoacyl- and enoyl-reducing), EC 1.3.1.9, 2.3.1.86
   H(+) + NADH(2-) + trans-Hexadec-2-enoyl-[acp] <=> NAD(+) + palmitoyl-[acyl-carrier protein]  (intracellular)
   Genes: Lbuc_1661

4. R07762, EC 2.3.1.179, 2.3.1.199, 2.3.1.41
   CO(2) + 3-Oxostearoyl-[acp] + holo-[acyl-carrier protein] <=> carboxyacetyl-[acyl-carrier protein] + palmitoyl-[acyl-carrier protein]  (intracellular)
   Genes: Lbuc_1667

5. Oleoyl-[acyl-carrier protein] hydrolase, EC 2.3.1.85, 3.1.2.14
   H2O + palmitoyl-[acyl-carrier protein] <=> H(+) + palmitate + holo-[acyl-carrier protein]  (intracellular)
   Genes: Lbuc_1367

6. Oleoyl-[acyl-carrier-protein] hydrolase, EC 3.1.2.14
   oleate + holo-[acyl-carrier protein] <=> Oleoyl-[acyl-carrier protein] + H2O  (intracellular)
   Genes: Lbuc_1367

7. Dodecanoyl-[acyl-carrier-protein] hydrolase, EC 3.1.2.14, 3.1.2.21
   H2O + a dodecanoyl-[acp] <=> H(+) + laurate + holo-[acyl-carrier protein]  (intracellular)
   Genes: Lbuc_1367

8. R08159, EC 3.1.2.14
   H2O + myristoyl-[acyl-carrier protein] <=> H(+) + myristate + holo-[acyl-carrier protein]  (intracellular)
   Genes: Lbuc_1367

9. acetyl-CoA:[acyl-carrier-protein] S-acetyltransferase, EC 2.3.1.179, 2.3.1.180, 2.3.1.38, 2.3.1.41, 2.3.1.85, 2.3.1.86
   CoA + acetyl-[acyl-carrier protein] <=> acetyl-CoA(4-) + holo-[acyl-carrier protein]  (intracellular)
   Genes: Lbuc_1671

10. Acyl-[acyl-carrier-protein]:malonyl-[acyl-carrier-protein] C-acyltransferase (decarboxylating), EC 2.3.1.179, 2.3.1.180, 2.3.1.41, 2.3.1.85, 2.3.1.86
   acetyl-[acyl-carrier protein] + carboxyacetyl-[acyl-carrier protein] <=> acetoacetyl-[acyl-carrier protein] + CO(2) + holo-[acyl-carrier protein]  (intracellular)
   Genes: Lbuc_1671 or Lbuc_1667

11. Tetradecanoyl-[acyl-carrier protein]:malonyl-[acyl-carrier-protein] C-acyltransferase (decarboxylating), EC 2.3.1.179, 2.3.1.180, 2.3.1.41, 2.3.1.85, 2.3.1.86
   CO(2) + 3-oxopalmitoyl-[acyl-carrier protein] + holo-[acyl-carrier protein] <=> carboxyacetyl-[acyl-carrier protein] + myristoyl-[acyl-carrier protein]  (intracellular)
   Genes: Lbuc_1667

12. dodecanoyl-[acyl-carrier-protein]:malonyl-[acyl-carrier-protein] C-acyltransferase (decarboxylating), EC 2.3.1.179, 2.3.1.180, 2.3.1.41, 2.3.1.85, 2.3.1.86
   CO(2) + 3-Oxotetradecanoyl-[acp] + holo-[acyl-carrier protein] <=> carboxyacetyl-[acyl-carrier protein] + a dodecanoyl-[acp]  (intracellular)
   Genes: Lbuc_1667

13. Dodecanoyl-[acyl-carrier protein]:malonyl-CoA C-acyltransferase(decarboxylating, oxoacyl- and enoyl-reducing), EC 1.3.1.9, 2.3.1.86
   H(+) + NADH(2-) + trans-Dodec-2-enoyl-[acp] <=> a dodecanoyl-[acp] + NAD(+)  (intracellular)
   Genes: Lbuc_1661

14. Dodecanoyl-[acyl-carrier protein]: malonyl-CoA C-acyltransferase(decarboxylating, oxoacyl- and enoyl-reducing and thioester-hydrolysing), EC 1.3.1.10, 2.3.1.85
   H(+) + trans-Dodec-2-enoyl-[acp] + NADPH <=> NADP(+) + a dodecanoyl-[acp]  (intracellular)
   Genes: Lbuc_1661

15. R07763, EC 1.1.1.100
   H(+) + 3-Oxostearoyl-[acp] + NADPH <=> 3-Hydroxyoctadecanoyl-[acp] + NADP(+)  (intracellular)
   Genes: Lbuc_1668

16. R07764, EC 4.2.1.134
   H2O + (2E)-Octadecenoyl-[acp] <=> 3-Hydroxyoctadecanoyl-[acp]  (intracellular)
   Genes: Lbuc_1665 or Lbuc_1673

17. (3R)-3-Hydroxypalmitoyl-[acyl-carrier-protein]:NADP+ oxidoreductase, EC 1.1.1.100, 2.3.1.85, 2.3.1.86
   H(+) + 3-oxopalmitoyl-[acyl-carrier protein] + NADPH <=> (3R)-3-Hydroxypalmitoyl-[acyl-carrier protein] + NADP(+)  (intracellular)
   Genes: Lbuc_1668

18. (3R)-3-Hydroxypalmitoyl-[acyl-carrier-protein] hydro-lyase, EC 2.3.1.85, 2.3.1.86, 4.2.1.59, 4.2.1.61
   H2O + trans-Hexadec-2-enoyl-[acp] <=> (3R)-3-Hydroxypalmitoyl-[acyl-carrier protein]  (intracellular)
   Genes: Lbuc_1665 or Lbuc_1673

19. (3R)-3-Hydroxytetradecanoyl-[acyl-carrier-protein]:NADP+ oxidoreductase, EC 1.1.1.100, 2.3.1.85, 2.3.1.86
   H(+) + 3-Oxotetradecanoyl-[acp] + NADPH <=> (3R)-3-Hydroxytetradecanoyl-[acyl-carrier protein] + NADP(+)  (intracellular)
   Genes: Lbuc_1668

20. (3R)-3-Hydroxypalmitoyl-[acyl-carrier-protein] hydro-lyase, EC 2.3.1.85, 2.3.1.86, 4.2.1.59, 4.2.1.61
   H2O + trans-Tetradec-2-enoyl-[acp] <=> (3R)-3-Hydroxytetradecanoyl-[acyl-carrier protein]  (intracellular)
   Genes: Lbuc_1665 or Lbuc_1673

21. (3R)-3-Hydroxydodecanoyl-[acyl-carrier-protein]:NADP+ oxidoreductase, EC 1.1.1.100, 2.3.1.85, 2.3.1.86
   H(+) + 3-Oxododecanoyl-[acp] + NADPH <=> (R)-3-Hydroxydodecanoyl-[acp] + NADP(+)  (intracellular)
   Genes: Lbuc_1668

22. (3R)-3-Hydroxybutanoyl-[acyl-carrier-protein] hydro-lyase, EC 2.3.1.85, 2.3.1.86, 4.2.1.58, 4.2.1.59, 4.2.1.60, 4.2.1.61
   H2O + trans-Dodec-2-enoyl-[acp] <=> (R)-3-Hydroxydodecanoyl-[acp]  (intracellular)
   Genes: Lbuc_1665 or Lbuc_1673

23. (3R)-3-Hydroxydecanoyl-[acyl-carrier-protein]:NADP+ oxidoreductase, EC 1.1.1.100, 2.3.1.85, 2.3.1.86
   H(+) + 3-Oxodecanoyl-[acp] + NADPH <=> (3R)-3-Hydroxydecanoyl-[acyl-carrier protein] + NADP(+)  (intracellular)
   Genes: Lbuc_1668

24. (3R)-3-Hydroxybutanoyl-[acyl-carrier-protein] hydro-lyase, EC 2.3.1.85, 2.3.1.86, 4.2.1.58, 4.2.1.59, 4.2.1.60, 4.2.1.61
   H2O + trans-Dec-2-enoyl-[acp] <=> (3R)-3-Hydroxydecanoyl-[acyl-carrier protein]  (intracellular)
   Genes: Lbuc_1665 or Lbuc_1673

25. (3R)-3-Hydroxyoctanoyl-[acyl-carrier-protein]:NADP+ oxidoreductase, EC 1.1.1.100, 2.3.1.85, 2.3.1.86
   H(+) + 3-Oxooctanoyl-[acp] + NADPH <=> (3R)-3-Hydroxyoctanoyl-[acyl-carrier protein] + NADP(+)  (intracellular)
   Genes: Lbuc_1668

26. (3R)-3-Hydroxybutanoyl-[acyl-carrier-protein] hydro-lyase, EC 2.3.1.85, 2.3.1.86, 4.2.1.58, 4.2.1.59, 4.2.1.61
   H2O + trans-Oct-2-enoyl-[acp] <=> (3R)-3-Hydroxyoctanoyl-[acyl-carrier protein]  (intracellular)
   Genes: Lbuc_1665 or Lbuc_1673

27. (3R)-3-Hydroxyhexanoyl-[acyl-carrier-protein]:NADP+ oxidoreductase, EC 1.1.1.100, 2.3.1.85, 2.3.1.86
   H(+) + 3-Oxohexanoyl-[acp] + NADPH <=> (R)-3-Hydroxyhexanoyl-[acp] + NADP(+)  (intracellular)
   Genes: Lbuc_1668

28. (3R)-3-Hydroxybutanoyl-[acyl-carrier-protein] hydro-lyase, EC 2.3.1.85, 2.3.1.86, 4.2.1.58, 4.2.1.59
   H2O + trans-Hex-2-enoyl-[acp] <=> (R)-3-Hydroxyhexanoyl-[acp]  (intracellular)
   Genes: Lbuc_1665 or Lbuc_1673

29. (3R)-3-Hydroxybutanoyl-[acyl-carrier protein]:NADP+ oxidoreductase, EC 1.1.1.100, 2.3.1.85, 2.3.1.86
   H(+) + acetoacetyl-[acyl-carrier protein] + NADPH <=> NADP(+) + (3R)-3-Hydroxybutanoyl-[acyl-carrier protein]  (intracellular)
   Genes: Lbuc_1668

30. (3R)-3-Hydroxybutanoyl-[acyl-carrier-protein] hydro-lyase, EC 4.2.1.58, 4.2.1.59
   H2O + But-2-enoyl-[acyl-carrier protein] <=> (3R)-3-Hydroxybutanoyl-[acyl-carrier protein]  (intracellular)
   Genes: Lbuc_1665 or Lbuc_1673

31. Hexadecanoyl-[acyl-carrier protein:malonyl-CoA C-acyltransferase(decarboxylating, oxoacyl- and enoyl-reducing and thioester-hydrolysing), EC 1.3.1.10, 2.3.1.85
   H(+) + trans-Hexadec-2-enoyl-[acp] + NADPH <=> NADP(+) + palmitoyl-[acyl-carrier protein]  (intracellular)
   Genes: Lbuc_1661

32. Tetradecanoyl-[acyl-carrier protein]:malonyl-CoA C-acyltransferase(decarboxylating, oxoacyl- and enoyl-reducing and thioester-hydrolysing), EC 1.3.1.10, 2.3.1.85
   H(+) + trans-Tetradec-2-enoyl-[acp] + NADPH <=> NADP(+) + myristoyl-[acyl-carrier protein]  (intracellular)
   Genes: Lbuc_1661

33. Tetradecanoyl-[acyl-carrier protein]:malonyl-CoA C-acyltransferase(decarboxylating, oxoacyl- and enoyl-reducing), EC 1.3.1.9, 2.3.1.86
   H(+) + NADH(2-) + trans-Tetradec-2-enoyl-[acp] <=> myristoyl-[acyl-carrier protein] + NAD(+)  (intracellular)
   Genes: Lbuc_1661

34. Decanoyl-[acyl-carrier protein]:malonyl-CoA C-acyltransferase(decarboxylating, oxoacyl- and enoyl-reducing), EC 1.3.1.9, 2.3.1.86
   H(+) + NADH(2-) + trans-Dec-2-enoyl-[acp] <=> decanoyl-[acyl-carrier protein] + NAD(+)  (intracellular)
   Genes: Lbuc_1661

35. Decanoyl-[acyl-carrier protein]:malonyl-[acyl-carrier-protein] C-acyltransferase (decarboxylating), EC 2.3.1.179, 2.3.1.180, 2.3.1.41, 2.3.1.85, 2.3.1.86
   CO(2) + 3-Oxododecanoyl-[acp] + holo-[acyl-carrier protein] <=> decanoyl-[acyl-carrier protein] + carboxyacetyl-[acyl-carrier protein]  (intracellular)
   Genes: Lbuc_1667

36. Decanoyl-[acyl-carrier protein]:malonyl-CoA C-acyltransferase(decarboxylating, oxoacyl- and enoyl-reducing and thioester-hydrolysing), EC 1.3.1.10, 2.3.1.85
   H(+) + trans-Dec-2-enoyl-[acp] + NADPH <=> decanoyl-[acyl-carrier protein] + NADP(+)  (intracellular)
   Genes: Lbuc_1661

37. Octanoyl-[acyl-carrier protein]:malonyl-CoA C-acyltransferase(decarboxylating, oxoacyl- and enoyl-reducing and thioester-hydrolysing), EC 1.3.1.10, 2.3.1.85
   H(+) + trans-Oct-2-enoyl-[acp] + NADPH <=> NADP(+) + octanoyl-[acyl-carrier protein]  (intracellular)
   Genes: Lbuc_1661

38. Hexanoyl-[acyl-carrier protein]:oxoacyl- and enoyl-reducing and thioester-hydrolysing), EC 1.3.1.10, 2.3.1.85
   H(+) + trans-Hex-2-enoyl-[acp] + NADPH <=> Hexanoyl-[acp] + NADP(+)  (intracellular)
   Genes: Lbuc_1661

39. hexanoyl-[acyl-carrier protein]:malonyl-[acyl-carrier-protein] C-acyltransferase (decarboxylating), EC 2.3.1.179, 2.3.1.180, 2.3.1.41, 2.3.1.85, 2.3.1.86
   CO(2) + 3-Oxooctanoyl-[acp] + holo-[acyl-carrier protein] <=> carboxyacetyl-[acyl-carrier protein] + Hexanoyl-[acp]  (intracellular)
   Genes: Lbuc_1667

40. Hexanoyl-[acyl-carrier protein]:malonyl-CoA C-acyltransferase(decarboxylating, oxoacyl- and enoyl-reducing), EC 1.3.1.9, 2.3.1.86
   H(+) + NADH(2-) + trans-Hex-2-enoyl-[acp] <=> Hexanoyl-[acp] + NAD(+)  (intracellular)
   Genes: Lbuc_1661

41. Octanoyl-[acyl-carrier protein]:malonyl-CoA C-acyltransferase(decarboxylating, oxoacyl- and enoyl-reducing), EC 1.3.1.9, 2.3.1.86
   H(+) + NADH(2-) + trans-Oct-2-enoyl-[acp] <=> NAD(+) + octanoyl-[acyl-carrier protein]  (intracellular)
   Genes: Lbuc_1661

42. Butyryl-[acyl-carrier protein]:malonyl-CoA C-acyltransferase(decarboxylating, oxoacyl- and enoyl-reducing), EC 1.3.1.9, 2.3.1.86
   H(+) + NADH(2-) + But-2-enoyl-[acyl-carrier protein] <=> Butyryl-[acp] + NAD(+)  (intracellular)
   Genes: Lbuc_1661

43. butyryl-[acyl-carrier protein]:malonyl-[acyl-carrier-protein] C-acyltransferase (decarboxylating), EC 2.3.1.179, 2.3.1.180, 2.3.1.41, 2.3.1.85, 2.3.1.86
   CO(2) + 3-Oxohexanoyl-[acp] + holo-[acyl-carrier protein] <=> carboxyacetyl-[acyl-carrier protein] + Butyryl-[acp]  (intracellular)
   Genes: Lbuc_1667

44. Butyryl-[acyl-carrier protein]:malonyl-CoA C-acyltransferase(decarboxylating, oxoacyl- and enoyl-reducing and thioester-hydrolysing), EC 1.3.1.10
   H(+) + But-2-enoyl-[acyl-carrier protein] + NADPH <=> Butyryl-[acp] + NADP(+)  (intracellular)
   Genes: Lbuc_1661

45. Octanoyl-[acyl-carrier protein]:malonyl-[acyl-carrier-protein] C-acyltransferase (decarboxylating), EC 2.3.1.179, 2.3.1.180, 2.3.1.41, 2.3.1.85, 2.3.1.86
   CO(2) + 3-Oxodecanoyl-[acp] + holo-[acyl-carrier protein] <=> carboxyacetyl-[acyl-carrier protein] + octanoyl-[acyl-carrier protein]  (intracellular)
   Genes: Lbuc_1667

46. Malonyl-CoA:[acyl-carrier-protein] S-malonyltransferase, EC 2.3.1.0, 2.3.1.39, 2.3.1.85, 2.3.1.86
   CoA + carboxyacetyl-[acyl-carrier protein] <=> malonyl-CoA(5-) + holo-[acyl-carrier protein]  (intracellular)
   Genes: Lbuc_1669

47. Acetyl-CoA:carbon-dioxide ligase (ADP-forming), EC 6.4.1.2
   H(+) + malonyl-CoA(5-) + ADP + phosphate <=> acetyl-CoA(4-) + ATP + bicarbonate  (intracellular)
   Genes: Lbuc_1662 or Lbuc_1663 or Lbuc_1664 or Lbuc_1666

Genes: Lbuc_1661, Lbuc_1665, Lbuc_1673, Lbuc_1667, Lbuc_1668, Lbuc_1367, Lbuc_1671, Lbuc_1669, Lbuc_1662, Lbuc_1663, Lbuc_1664, Lbuc_1666

Subsystem: Fatty acid biosynthesis